Terpenoid backbone biosynthesis in Fusobacterium varium ATCC 27725
Subsystem of 469618.10 (emmamglass/ProbioticsAndWomensHealth), a genome-scale metabolic model of Fusobacterium varium ATCC 27725. It holds 11 reactions and 11 genes.
The model file names no subsystems; reactions are grouped by the subsystem or pathway that their identifiers have in BiGG, VMH, KEGG or MetaCyc, so a group may be only a fragment of its pathway.
Gene identifiers with a prefix, such as fva:FV113G1_02920, appear to be sequence matches in KEGG and can belong to other species.

1. 2-C-methyl-D-erythritol 2,4-cyclodiphosphate synthase (rxn28646_c), EC 4.6.1.12
   2-C-methyl-D-erythritol2-4-cyclodiphosphate + CMP -> 2-phospho-4--cytidine5-diphospho-2-C-methyl-D-erythritol  (cytosol)
   Genes: fva:FV113G1_02920

2. Cdp-Me Kinase (rxn27525_c), EC 2.7.1.148
   4--cytidine5-diphospho-2-C-methyl-D-erythritol + ATP <-> ADP + H+ + 2-phospho-4--cytidine5-diphospho-2-C-methyl-D-erythritol  (cytosol)
   Genes: fva:FV113G1_35400

3. 1-Deoxy-D-xylulose-5-phosphate isomeroreductase (rxn19646_c), EC 1.1.1.267
   2-C-methyl-D-erythritol4-phosphate + NADP <-> NADPH + H+ + 1-deoxy-D-xylulose5-phosphate  (cytosol)
   Genes: fva:FV113G1_34220

4. (E)-4-hydroxy-3-methylbut-2-en-1-yl-diphosphate:oxidized ferredoxin (rxn32619_c), EC 1.17.7.1
   2 H+ + 2-C-methyl-D-erythritol2-4-cyclodiphosphate + 2 Reducedferredoxin <-> H2O + 1-Hydroxy-2-methyl-2-butenyl 4-diphosphate + 2 Oxidizedferredoxin  (cytosol)
   Genes: ful:C4N20_03615

5. (E)-4-hydroxy-3-methylbut-2-en-1-yl diphosphate reductase (rxn26481_c), EC 1.17.1.2
   1-Hydroxy-2-methyl-2-butenyl 4-diphosphate + NADH + H+ -> DMAPP + H2O + NAD  (cytosol)
   Genes: tfr:BR63_04245 or fva:FV113G1_04040 or piv:NCTC13079_00754

6. (2E,6E)-farnesyl diphosphate synthetase (rxn38135_c), EC 2.5.1.1
   Isopentenyldiphosphate + DMAPP -> PPi + H+ + Geranyldiphosphate  (cytosol)
   Genes: fva:FV113G1_05480

7. (2E,6E)-farnesyl diphosphate synthase (rxn38104_c), EC 2.5.1.10
   Geranyldiphosphate + Isopentenyldiphosphate -> PPi + H+ + Farnesyldiphosphate  (cytosol)
   Genes: fva:FV113G1_05480

8. Heppp Synthase (rxn29019_c), EC 2.5.1.30
   4 Isopentenyldiphosphate + Farnesyldiphosphate -> 4 PPi + all-trans-Heptaprenyl diphosphate + 4 H+  (cytosol)
   Genes: fva:FV113G1_34040 or sth:STH903

9. Trans,Trans-Farnesyl-Diphosphate:Isopentenyl-Diphosphate Farnesyltranstransferase (rxn38099_c), EC 2.5.1.29
   Isopentenyldiphosphate + Farnesyldiphosphate -> PPi + H+ + Geranylgeranyl diphosphate  (cytosol)
   Genes: fva:FV113G1_05480

10. (E)-4-hydroxy-3-methylbut-2-en-1-yl diphosphate reductase (rxn19956_c), EC 1.17.1.2
   NADPH + H+ + 1-Hydroxy-2-methyl-2-butenyl 4-diphosphate -> H2O + NADP + Isopentenyldiphosphate  (cytosol)
   Genes: tfr:BR63_04245 or fva:FV113G1_04040 or piv:NCTC13079_00754

11. Di-Trans,Poly-Cis-Decaprenyl-Diphosphate:Isopentenyl-Diphosphate (rxn32376_c), EC 2.5.1.31
   trans,trans,cis-Geranylgeranyl diphosphate + 7 Isopentenyldiphosphate -> Bactoprenyl diphosphate + 7 PPi + 7 H+  (cytosol)
   Genes: fva:FV113G1_34240